Thiamine metabolism in Lactobacillus helveticus R0052
Subsystem of Path2Models BMID000000142095, a genome-scale metabolic model of Lactobacillus helveticus R0052. It holds 8 reactions and 7 genes.
The model assigns no subsystems; reactions are grouped by the KEGG pathway of their KEGG reaction, so a group may be only a fragment of its pathway. Arrows are two-way because the pipeline did not curate directions.

1. ATP:thiamine-diphosphate phosphotransferase (MNXR55955_i), EC 2.7.4.15, 2.7.6.2
   Thiamin triphosphate + ADP <=> ATP + Thiamine diphosphate  (intracellular)
   Genes: R0052_04495

2. ATP:thiamine diphosphotransferase (MNXR59170_i), EC 2.7.6.2
   H(+) + AMP + Thiamine diphosphate <=> ATP + Thiamine  (intracellular)
   Genes: R0052_04495

3. Thiamin-triphosphate phosphohydrolase (MNXR55944_i), EC 3.6.1.28
   Thiamin triphosphate + H2O <=> H(+) + Thiamine diphosphate + phosphate  (intracellular)
   Genes: R0052_04495

4. L-cysteine:[ThiI] sulfurtransferase (MNXR48815_i), EC 2.8.1.7
   L-cysteine zwitterion + [Enzyme]-cysteine <=> L-alanine zwitterion + [Enzyme]-S-sulfanylcysteine  (intracellular)
   Genes: R0052_07580 or R0052_07820 or R0052_08810

5. R07461 (MNXR17315_i)
   [Enzyme]-S-sulfanylcysteine + C15813 <=> C15814  (intracellular)
   Genes: R0052_07815

6. ATP:4-amino-2-methyl-5-phosphomethylpyrimidine phosphotransferase (MNXR55840_i), EC 2.7.4.7
   2-Methyl-4-amino-5-hydroxymethylpyrimidine diphosphate + ADP <=> ATP + 4-amino-2-methyl-5-phosphonatomethylpyrimidine(2-)  (intracellular)
   Genes: R0052_11330

7. ATP:4-amino-5-hydroxymethyl-2-methylpyrimidine 5-phosphotransferase (MNXR2985_i), EC 2.7.1.49
   H(+) + ADP + 4-amino-2-methyl-5-phosphonatomethylpyrimidine(2-) <=> ATP + 4-amino-5-hydroxymethyl-2-methylpyrimidine  (intracellular)
   Genes: R0052_11330

8. 1-Deoxy-D-xylulose-5-phosphate pyruvate-lyase (carboxylating) (MNXR1819_i), EC 2.2.1.7
   H(+) + pyruvate + D-glyceraldehyde 3-phosphate <=> CO(2) + 1-deoxy-D-xylulose 5-phosphate(2-)  (intracellular)
   Genes: R0052_01915

Genes: R0052_04495, R0052_07815, R0052_07580, R0052_07820, R0052_08810, R0052_11330, R0052_01915